Results_151012_glucose_0.25_iMM904_NADcorrected_1127_FTHFLm_YPD (tlawrence3/Tasmanian-Devil): Alanine and Aspartate Metabolism
Organism: Saccharomyces cerevisiae S288C
8 reactions and 9 genes.
The model file names no subsystems; reactions are grouped by the subsystem or pathway that their identifiers have in BiGG, VMH, KEGG or MetaCyc, so a group may be only a fragment of its pathway.

1. L-alanine transaminase (R_ALATA_L), EC 2.6.1.2
   2_Oxoglutarate + L_Alanine <=> L_Glutamate + Pyruvate  (cytosol)
   Genes: ALT2

2. Aspartate transaminase (R_ASPTA), EC 2.6.1.1
   2_Oxoglutarate + L_Aspartate <=> L_Glutamate + Oxaloacetate  (cytosol)
   Genes: AAT2

3. R_ASADi
   4 Phospho L aspartate + H + Nicotinamide adenine dinucleotide phosphate reduced => L Aspartate 4 semialdehyde + NADP+ + Phosphate  (cytosol)
   Genes: HOM2

4. Aspartate transaminase (R_ASPTAm), EC 2.6.1.1
   2_Oxoglutarate + L_Aspartate <=> L_Glutamate + Oxaloacetate  (mitochondrion)
   Genes: AAT1

5. Aspartate transaminase  peroxisomal (R_ASPTAp), EC 2.6.1.1
   2_Oxoglutarate + L_Aspartate <=> L_Glutamate + Oxaloacetate  (peroxisome)
   Genes: AAT2

6. R_ARGSSr
   L_Aspartate + ATP + L_Citrulline <=> AMP + N omega L Arginino succinate + H + Diphosphate  (cytosol)
   Genes: ARG1

7. L-asparaginase (R_ASNN), EC 3.5.1.1, 3.5.1.38, 3.5.5.4
   L_Asparagine + H2O => L_Aspartate + Ammonium  (cytosol)
   Genes: ASP1

8. Asparagine synthase (glutamine-hydrolysing) (R_ASNS1), EC 6.3.5.4
   L_Aspartate + ATP + L_Glutamine + H2O => AMP + L_Asparagine + L_Glutamate + H + Diphosphate  (cytosol)
   Genes: YML096W or ASN2 or ASN1